M_xanthus_model_V5 (BondonMickael/M_xanthus-E_coli-Predation): Pentose phosphate pathway
Organism: an organism or community that the file does not name
15 reactions and 15 genes.
The model file names no subsystems; reactions are grouped by the subsystem or pathway that their identifiers have in BiGG, VMH, KEGG or MetaCyc, so a group may be only a fragment of its pathway.

1. beta-D-Glucose:NAD+ 1-oxoreductase, EC 1.1.1.47, 1.1.1.118
   beta-D-Glucose + NAD <=> Gluconolactone + H+ + NADH  (cytosol)
   Genes: MXAN_0040 and MXAN_6169
   Rhea 13652; KEGG R01520; MetaNetX MNXR107038

2. beta-D-Glucose:NADP+ 1-oxoreductase, EC 1.1.1.47, 1.1.1.119
   beta-D-Glucose + NADP <=> Gluconolactone + H+ + NADPH  (cytosol)
   Genes: MXAN_0040 and MXAN_6169
   KEGG R01521; MetaNetX MNXR107039

3. D-glucose:NADP+ 1-oxidoreductase, EC 1.1.1.119, 1.1.1.360
   D-Glucose + NADP <=> Gluconolactone + H+ + NADPH  (cytosol)
   Genes: MXAN_0040 and MXAN_6169
   Rhea 14408; KEGG R07147; MetaNetX MNXR140072, MNXR110846

4. ATP:D-ribose 5-phosphotransferase, EC 2.7.1.15
   ATP + D-Ribose => ADP + H+ + ribose-5-phosphate  (cytosol)
   Genes: MXAN_3720
   Rhea 13700, 13698; KEGG R01051; MetaNetX MNXR140148, MNXR106804

5. D-ribose-5-phosphate aldose-ketose-isomerase [c], EC 5.3.1.6
   ribose-5-phosphate <=> D-Ribulose5-phosphate  (cytosol)
   Genes: MXAN_5489 or MXAN_4767 or MXAN_5489
   Rhea 14660; KEGG R01056; MetaNetX MNXR106809

6. D-Ribulose-5-phosphate 3-epimerase, EC 5.1.3.1
   D-Ribulose5-phosphate <=> D-Xylulose5-phosphate  (cytosol)
   Genes: MXAN_6297
   Rhea 13680; KEGG R01529; MetaNetX MNXR104083

7. Sedoheptulose-7-phosphate:D-glyceraldehyde-3-phosphate glycolaldehyde transferase [c], EC 2.2.1.1
   Glyceraldehyde3-phosphate + Sedoheptulose7-phosphate <=> ribose-5-phosphate + D-Xylulose5-phosphate  (cytosol)
   Genes: MXAN_7358
   Rhea 10511; KEGG R01641; MetaNetX MNXR107105

8. ATP:D-ribose-5-phosphate diphosphotransferase [c], EC 2.7.6.1
   ATP + ribose-5-phosphate <=> AMP + PRPP  (cytosol)
   Genes: MXAN_5075 and MXAN_7156
   Rhea 15612; KEGG R01049; MetaNetX MNXR106802

9. 6-Phospho-D-glucono-1,5-lactone lactonohydrolase, EC 3.1.1.31
   6-phospho-D-glucono-1-5-lactone + H2O => 6-Phospho-D-gluconate + H+  (cytosol)
   Genes: MXAN_0952 or MXAN_0952
   Rhea 12557, 12559; KEGG R02035; MetaNetX MNXR102539

10. 6-Phospho-D-gluconate:NADP+ 2-oxidoreductase (decarboxylating), EC 1.1.1.351, 1.1.1.44
   6-Phospho-D-gluconate + NADP => CO2 + NADPH + D-Ribulose5-phosphate  (cytosol)
   Genes: MXAN_0951
   Rhea 10117, 10119; KEGG R01528; MetaNetX MNXR100389

11. 2-deoxy-D-ribose-5-phosphate acetaldehyde-lyase (D-glyceraldehyde-3-phosphate-forming) [c], EC 4.1.2.4
   deoxyribose-5-phosphate <=> Acetaldehyde + Glyceraldehyde3-phosphate  (cytosol)
   Genes: MXAN_5719
   KEGG R01066; MetaNetX MNXR141859, MNXR97787

12. sedoheptulose-7-phosphate:D-glyceraldehyde-3-phosphate glyceronetransferase [c], EC 2.2.1.2
   Glyceraldehyde3-phosphate + Sedoheptulose7-phosphate <=> D-Erythrose4-phosphate + D-fructose-6-phosphate  (cytosol)
   Genes: MXAN_5922
   Rhea 17056; KEGG R08575, R01827; MetaNetX MNXR138846, MNXR104715

13. Deoxyribokinase, EC 2.7.1.15
   deoxyribose-5-phosphate + ADP + H+ <=> ATP + Thyminose  (cytosol)
   Genes: MXAN_3720
   Rhea 30874; KEGG R02750; MetaNetX MNXR141961, MNXR126494

14. D-Gluconate:(acceptor) 2-oxidoreductase, EC 1.1.99.3
   FAD + GLCN + H+ <=> 2-Dehydro-D-gluconate + FADH2  (cytosol)
   Genes: MXAN_1341
   Rhea 30782; KEGG R01741; MetaNetX MNXR107149

15. ATP:D-Gluconate 6-phosphotransferase, EC 2.7.1.12
   ATP + GLCN => 6-Phospho-D-gluconate + ADP + H+  (cytosol)
   Genes: MXAN_0616
   Rhea 19436, 19434; KEGG R01737; MetaNetX MNXR100390